R_gnavus (DriesClose/Validation-PaRMMoSaHN): L-tryptophan degradation IV (via indole-3-lactate)
Organism: an organism or community that the file does not name
9 reactions and 2 genes.

reaction | equation | compartment | EC | gene rule | PMID
L-Tryptophan:2-oxoglutarate aminotransferase | 2-Oxoglutarate + L-Tryptophan <-> L-Glutamate + Indolepyruvate | cytosol | 2.6.1.1, 2.6.1.57, 2.6.1.27 | BPNJPA_14310 | -
5-Hydroxy-L-tryptophan:2-oxoglutarate aminotransferase | 2-Oxoglutarate + 5-Hydroxy-L-tryptophan <-> L-Glutamate + 5-Hydroxyindolepyruvate | cytosol | 2.6.1.1, 2.6.1.57, 2.6.1.27 | BPNJPA_14310 | -
Indolelactate:NAD+ oxidoreductase | NAD + Indolelactate <-> H+ + NADH + Indolepyruvate | cytosol | 1.1.1.110, 1.1.1.222 | BPNJPA_10675 | -
Phenyllactate:NAD+ oxidoreductase | NAD + PLCT <-> H+ + NADH + Phenylpyruvate | cytosol | 1.1.1.110, 1.1.1.222 | BPNJPA_10675 | -
Phenyllactate:NADP+ oxidoreductase | NADP + PLCT <-> H+ + NADPH + Phenylpyruvate | cytosol | 1.1.1.110, 1.1.1.222 | BPNJPA_10675 | -
4-hydroxyphenyllactate:NAD+ oxidoreductase | NAD + HPL <-> H+ + NADH + p-hydroxyphenylpyruvate | cytosol | 1.1.1.110, 1.1.1.222 | BPNJPA_10675 | -
(R)-3-(4-hydroxyphenyl)lactate:NAD+ 2-oxidoreductase | NAD + (R)-3-(4-Hydroxyphenyl)lactate <-> H+ + NADH + p-hydroxyphenylpyruvate | cytosol | 1.1.1.110, 1.1.1.222 | BPNJPA_10675 | -
4-Hydroxyphenyllactate:NADP+ oxidoreductase | NADP + HPL <-> H+ + NADPH + p-hydroxyphenylpyruvate | cytosol | 1.1.1.110, 1.1.1.222 | BPNJPA_10675 | -
(R)-3-(4-hydroxyphenyl)lactate:NADP+ 2-oxidoreductase | NADP + (R)-3-(4-Hydroxyphenyl)lactate <-> H+ + NADPH + p-hydroxyphenylpyruvate | cytosol | 1.1.1.110, 1.1.1.222 | BPNJPA_10675 | -